DNA replication - Stutzerimonas stutzeri DSM 4166
KEGG pathway psr03030
Organism: Stutzerimonas stutzeri DSM 4166 (Prokaryotes > Bacteria > other Gammaproteobacteria > Stutzerimonas)
The steps and any description are KEGG's general ones. This genome's genes are matched to them by orthology.
Class: Genetic Information Processing > Replication and repair

Genes:
  PSTAA_4026: exonuclease [K02342; EC 2.7.7.7]
  dnaQ (PSTAA_2278): DNA polymerase III subunit epsilon [K02342; EC 2.7.7.7]
  dnaE (PSTAA_1575): DNA polymerase III subunit alpha [K02337; EC 2.7.7.7]
  dnaX (PSTAA_1847): DNA polymerase III subunits gamma and tau [K02343; EC 2.7.7.7]
  holB (PSTAA_2737): DNA polymerase III subunit delta' [K02341; EC 2.7.7.7]
  holA (PSTAA_3853): DNA polymerase III subunit delta [K02340; EC 2.7.7.7]
  holC (PSTAA_3222): DNA polymerase III, chi subunit [K02339; EC 2.7.7.7]
  dnaN (PSTAA_0002): DNA polymerase III subunit beta [K02338; EC 2.7.7.7]
  PSTAA_3747: replicative DNA helicase [K02314; EC 5.6.2.3]
  dnaG (PSTAA_0651): DNA primase [K02316; EC 2.7.7.101]
  ssb (PSTAA_0753): single-stranded DNA-binding protein [K03111]
  PSTAA_1280: single-stranded DNA-binding protein [K03111]
  rnhA (PSTAA_2279): ribonuclease H [K03469; EC 3.1.26.4]
  rnhB (PSTAA_1574): ribonuclease HII [K03470; EC 3.1.26.4]
  polA (PSTAA_0136): DNA polymerase I [K02335; EC 2.7.7.7]
  ligB (PSTAA_4081): NAD-dependent DNA ligase LigB [K01972; EC 6.5.1.2]
  ligA (PSTAA_1887): NAD-dependent DNA ligase LigA [K01972; EC 6.5.1.2]
